Pathway: ABC transporters - Acidovorax carolinensis NA3
KEGG pathway acin02010
Organism: Acidovorax carolinensis NA3 (Prokaryotes > Bacteria > Betaproteobacteria > Acidovorax)
The steps and any description are KEGG's general ones. This genome's genes are matched to them by orthology.
Class: Environmental Information Processing > Membrane transport

The ATP-binding cassette (ABC) transporters form one of the largest known protein families, and are widespread in bacteria, archaea, and eukaryotes. They couple ATP hydrolysis to active transport of a wide variety of substrates such as ions, sugars, lipids, sterols, peptides, proteins, and drugs. The structure of a prokaryotic ABC transporter usually consists of three components; typically two integral membrane proteins each having six transmembrane segments, two peripheral proteins that bind and hydrolyze ATP, and a periplasmic (or lipoprotein) substrate-binding protein. Many of the genes for the three components form operons as in fact observed in many bacterial and archaeal genomes. On the other hand, in a typical eukaryotic ABC transporter, the membrane spanning protein and the ATP-binding protein are fused, forming a multi-domain protein with the membrane-spanning domain (MSD) and the nucleotide-binding domain (NBD).

[Interactions and regulation (reference wiring, genes placed by orthology)]
Sulfate/Thiosulfate is linked to the complex of CBP34_10600 [cysA] + CBP34_10605 [cysW] + CBP34_10610 [cysU] + CBP34_10615 [cysP] (relation type not given).
Orthophosphate is linked to the complex of CBP34_12715 [pstB] + CBP34_12720 [pstA] + CBP34_12725 [pstC] + CBP34_14990 [pstS]/CBP34_12730 [pstS] (relation type not given).
Tungstate is linked to the complex of CBP34_05550 [tupC] + CBP34_05545 [tupB] + CBP34_05555 [tupA] (relation type not given).
Nitrate/Nitrite/Cyanate is linked to the complex of CBP34_05885 [nrtC] + CBP34_05890 [nrtB] (relation type not given).
Orthophosphoric monoester is linked to the complex of CBP34_01990 [phnC]/CBP34_00275 [phnC]/CBP34_12150 [phnC] + CBP34_02000 [phnE] group (CBP34_02000 [phnE], CBP34_00265 [phnE], CBP34_00270 [phnE], CBP34_12140 [phnE]) + CBP34_01995 [phnD] group (CBP34_01995 [phnD], CBP34_00280 [phnD], CBP34_15085 [phnD], CBP34_12145 [phnD]) (relation type not given).
Lipopolysaccharide is linked to the complex of CBP34_02560 [wzt] + CBP34_02555 [wzm] (relation type not given).
Alkanesulfonate is linked to the complex of CBP34_08660 [ssuB]/CBP34_19125 [ssuB] + CBP34_08655 [ssuC]/CBP34_19130 [ssuC] + CBP34_04375 [ssuA]/CBP34_12615 [ssuA]/CBP34_19120 [ssuA] (relation type not given).
L-Glutamate/L-Aspartate is linked to the complex of CBP34_02795 [gltL] + CBP34_02785 [gltJ] + CBP34_02790 [gltK] + CBP34_02780 [gltI] (relation type not given).
Lipo-oligosaccharide is linked to the complex of CBP34_02155 [nodI] + CBP34_02145 [nodJ] (relation type not given).
Fe3+ is linked to the complex of CBP34_03740 [afuB] + CBP34_11850 [afuA] (relation type not given).
Molybdate is linked to the complex of CBP34_06195 [modC] + CBP34_06200 [modB] + CBP34_05560 [modA]/CBP34_06205 [modA] (relation type not given).
Lipoprotein is linked to the complex of CBP34_02290 [lolD]/CBP34_14920 [lolD] + CBP34_02285 [lolC_E_F]/CBP34_14925 [lolC_E_F] (relation type not given).
Lipopolysaccharide is linked to the complex of CBP34_08945 [lptG] + CBP34_08950 [lptF] (relation type not given).
Betaine/Choline/L-Proline is linked to the complex of CBP34_07425 [proV] + CBP34_07415 [proX] (relation type not given).
L-Valine/L-Leucine/L-Isoleucine is linked to the complex of CBP34_14805 [livF] group (CBP34_14805 [livF], CBP34_06595 [livF], CBP34_08335 [livF], CBP34_00835 [livF], CBP34_00135 [livF], CBP34_02030 [livF], CBP34_13830 [livF]) + CBP34_00155 [livG] group (CBP34_00155 [livG], CBP34_02050 [livG], CBP34_06590 [livG], CBP34_08330 [livG], CBP34_14810 [livG], CBP34_00830 [livG], CBP34_13835 [livG]) + CBP34_14815 [livM] group (CBP34_14815 [livM], CBP34_06605 [livM], CBP34_08325 [livM], CBP34_00145 [livM], CBP34_02040 [livM], CBP34_13810 [livM]) + CBP34_00150 [livH] group (CBP34_00150 [livH], CBP34_02045 [livH], CBP34_06600 [livH], CBP34_08320 [livH], CBP34_14820 [livH], CBP34_13815 [livH]) + CBP34_06735 [livK] group (CBP34_06735 [livK], CBP34_00140 [livK], CBP34_02035 [livK], CBP34_17010 [livK], CBP34_05950 [livK], CBP34_06585 [livK], CBP34_08315 [livK], CBP34_08465 [livK], CBP34_08970 [livK], CBP34_00820 [livK], CBP34_13820 [livK], CBP34_13825 [livK]) (relation type not given).
D-Methionine is linked to the complex of CBP34_10700 [metN] + CBP34_10695 [metI] + CBP34_05900 [metQ]/CBP34_07765 [metQ]/CBP34_10650 [metQ] (relation type not given).
Urea is linked to the complex of CBP34_04400 [urtE] + CBP34_04395 [urtD] + CBP34_04390 [urtC] + CBP34_04385 [urtB] + CBP34_04380 [urtA] (relation type not given).
Phospholipid is linked to the complex of CBP34_01240 [mlaF]/CBP34_16110 [mlaF] + CBP34_11715 [mlaE]/CBP34_01235 [mlaE]/CBP34_16105 [mlaE] + CBP34_16090 [mlaC] + CBP34_11710 [mlaD]/CBP34_01245 [mlaD]/CBP34_16100 [mlaD] + CBP34_16085 [mlaB] (relation type not given).
Adenosine/Inosine/Uridine is linked to the complex of CBP34_04585 [bmpA]/CBP34_04615 [bmpA] + CBP34_04580 [nupC] + CBP34_04570 [nupA] + CBP34_04575 [nupB] (relation type not given).
sn-Glycerol 3-phosphate is linked to the complex of ugpC + CBP34_15720 [ugpE] + CBP34_15715 [ugpA] + CBP34_15710 [ugpB] (relation type not given).
Glycerol is linked to the complex of CBP34_17570 [glpS] + CBP34_17555 [glpQ] + CBP34_17560 [glpP] + CBP34_17545 [glpV] + CBP34_17565 [glpT] (relation type not given).

[Genes]
CBP34_10615: thiosulfate transporter subunit [K02048]
CBP34_10610: sulfate ABC transporter permease subunit CysT [K02046]
CBP34_10605: sulfate ABC transporter permease subunit CysW [K02047]
CBP34_10600: sulfate ABC transporter ATP-binding protein [K02045; EC 7.3.2.3]
CBP34_05555: tungsten ABC transporter substrate-binding protein [K05772]
CBP34_05545: ABC transporter permease [K05773]
CBP34_05550: phosphate ABC transporter ATP-binding protein [K06857; EC 7.3.2.6]
CBP34_05890: nitrate ABC transporter, permease protein [K15577]
CBP34_05885: nitrate ABC transporter ATP-binding protein [K15578; EC 7.3.2.4]
CBP34_04375: sulfonate ABC transporter substrate-binding protein [K15553]
CBP34_12615: ABC transporter substrate-binding protein [K15553]
CBP34_19120: nitrate ABC transporter substrate-binding protein [K15553]
CBP34_08655: ABC transporter permease [K15554]
CBP34_19130: ABC transporter permease [K15554]
CBP34_08660: sulfonate ABC transporter ATP-binding protein [K15555; EC 7.6.2.14]
CBP34_19125: ABC transporter [K15555; EC 7.6.2.14]
CBP34_05560: molybdate ABC transporter substrate-binding protein [K02020]
CBP34_06205: molybdate ABC transporter substrate-binding protein [K02020]
CBP34_06200: molybdenum ABC transporter permease subunit [K02018]
CBP34_06195: molybdenum ABC transporter ATP-binding protein [K02017; EC 7.3.2.5]
CBP34_11850: Fe(3+) ABC transporter substrate-binding protein [K02012]
CBP34_03740: iron ABC transporter permease [K02011]
CBP34_07415: glycine betaine ABC transporter substrate-binding protein [K02002]
CBP34_07425: glycine betaine/L-proline ABC transporter ATP-binding protein [K02000; EC 7.6.2.9]
CBP34_16090: hypothetical protein [K07323]
CBP34_11710: mammalian cell entry protein [K02067]
CBP34_01245: mammalian cell entry protein [K02067]
CBP34_16100: outer membrane lipid asymmetry maintenance protein MlaD [K02067]
CBP34_11715: ABC transporter permease [K02066]
CBP34_01235: ABC transporter permease [K02066]
CBP34_16105: ABC transporter permease [K02066]
CBP34_16085: anti-anti-sigma factor [K07122]
CBP34_01240: ABC transporter ATP-binding protein [K02065]
CBP34_16110: ABC transporter ATP-binding protein [K02065]
CBP34_04585: BMP family ABC transporter substrate-binding protein [K07335]
CBP34_04615: BMP family ABC transporter substrate-binding protein [K07335]
CBP34_04575: sugar ABC transporter permease [K23535]
CBP34_04580: ABC transporter permease [K23536]
CBP34_04570: ABC transporter [K23537]
CBP34_17545: ABC transporter substrate-binding protein [K17321]
CBP34_17560: ABC transporter permease [K17322]
CBP34_17555: sugar ABC transporter permease [K17323]
CBP34_17570: ABC transporter [K17324]
CBP34_17565: ABC transporter ATP-binding protein [K17325]
CBP34_15710: sn-glycerol-3-phosphate ABC transporter substrate-binding protein [K05813]
CBP34_15715: glycerol-3-phosphate transporter permease [K05814]
CBP34_15720: glycerol-3-phosphate transporter [K05815]
ugpC (CBP34_15725): sn-glycerol-3-phosphate ABC transporter ATP-binding protein UgpC [K05816; EC 7.6.2.10]
CBP34_14990: phosphate ABC transporter substrate-binding protein PstS [K02040]
CBP34_12730: phosphate ABC transporter substrate-binding protein PstS [K02040]
CBP34_12725: phosphate ABC transporter permease subunit PstC [K02037]
CBP34_12720: phosphate ABC transporter, permease protein PstA [K02038]
CBP34_12715: phosphate ABC transporter ATP-binding protein [K02036; EC 7.3.2.1]
CBP34_01995: phosphonate ABC transporter substrate-binding protein [K02044]
CBP34_00280: putative selenate ABC transporter substrate-binding protein [K02044]
CBP34_15085: hypothetical protein [K02044]
CBP34_12145: phosphate ABC transporter substrate-binding protein [K02044]
CBP34_02000: phosphonate ABC transporter, permease protein PhnE [K02042]
CBP34_00265: phosphonate ABC transporter, permease protein PhnE [K02042]
CBP34_00270: ABC transporter permease [K02042]
CBP34_12140: phosphonate ABC transporter, permease protein PhnE [K02042]
CBP34_01990: phosphonate ABC transporter ATP-binding protein [K02041; EC 7.3.2.2]
CBP34_00275: phosphonate ABC transporter [K02041; EC 7.3.2.2]
CBP34_12150: phosphonate ABC transporter ATP-binding protein [K02041; EC 7.3.2.2]
CBP34_02780: amino acid ABC transporter substrate-binding protein [K10001]
CBP34_02790: amino acid ABC transporter permease [K10002]
CBP34_02785: glutamate ABC transporter permease [K10003]
CBP34_02795: amino acid ABC transporter ATP-binding protein [K10004; EC 7.4.2.1]
CBP34_06735: hypothetical protein [K01999]
CBP34_00140: amino acid ABC transporter substrate-binding protein [K01999]
CBP34_02035: ABC transporter permease [K01999]
CBP34_17010: ABC transporter permease [K01999]
CBP34_05950: branched-chain amino acid ABC transporter substrate-binding protein [K01999]
CBP34_06585: ABC transporter permease [K01999]
CBP34_08315: branched-chain amino acid ABC transporter substrate-binding protein [K01999]
CBP34_08465: branched chain amino acid ABC transporter substrate-binding protein [K01999]
CBP34_08970: branched chain amino acid ABC transporter substrate-binding protein [K01999]
CBP34_00820: ABC transporter substrate-binding protein [K01999]
CBP34_13820: ABC transporter permease [K01999]
CBP34_13825: ABC transporter permease [K01999]
CBP34_00150: branched-chain amino acid ABC transporter permease [K01997]
CBP34_02045: branched-chain amino acid ABC transporter permease [K01997]
CBP34_06600: branched-chain amino acid ABC transporter permease [K01997]
CBP34_08320: branched-chain amino acid ABC transporter permease [K01997]
CBP34_14820: branched-chain amino acid ABC transporter permease [K01997]
CBP34_13815: branched-chain amino acid ABC transporter permease [K01997]
CBP34_14815: ABC transporter ATP-binding protein [K01998]
CBP34_06605: branched-chain amino acid ABC transporter permease [K01998]
CBP34_08325: branched-chain amino acid ABC transporter permease [K01998]
CBP34_00145: branched-chain amino acid ABC transporter permease [K01998]
CBP34_02040: branched-chain amino acid ABC transporter permease [K01998]
CBP34_13810: branched-chain amino acid ABC transporter permease [K01998]
CBP34_00155: ABC transporter ATP-binding protein [K01995]
CBP34_02050: ABC transporter ATP-binding protein [K01995]
CBP34_06590: ABC transporter ATP-binding protein [K01995]
CBP34_08330: ABC transporter ATP-binding protein [K01995]
CBP34_14810: ABC transporter ATP-binding protein [K01995]
CBP34_00830: ABC transporter ATP-binding protein [K01995]
CBP34_13835: ABC transporter ATP-binding protein [K01995]
CBP34_14805: ABC transporter ATP-binding protein [K01996]
CBP34_06595: ABC transporter ATP-binding protein [K01996]
CBP34_08335: ABC transporter ATP-binding protein [K01996]
CBP34_00835: ABC transporter ATP-binding protein [K01996]
CBP34_00135: ABC transporter ATP-binding protein [K01996]
CBP34_02030: ABC transporter ATP-binding protein [K01996]
CBP34_13830: ABC transporter ATP-binding protein [K01996]
CBP34_05900: methionine ABC transporter substrate-binding protein [K02073]
CBP34_07765: hypothetical protein [K02073]
CBP34_10650: metal ABC transporter substrate-binding protein [K02073]
CBP34_10695: DL-methionine transporter permease subunit [K02072]
CBP34_10700: phosphate ABC transporter ATP-binding protein [K02071]
CBP34_04380: urea ABC transporter substrate-binding protein [K11959]
CBP34_04385: urea ABC transporter permease subunit UrtB [K11960]
CBP34_04390: urea ABC transporter permease subunit UrtC [K11961]
CBP34_04395: urea ABC transporter ATP-binding protein UrtD [K11962]
CBP34_04400: urea ABC transporter ATP-binding subunit UrtE [K11963]
CBP34_11220: ABC transporter substrate-binding protein [K13893]
CBP34_11215: microcin ABC transporter permease [K13894]
CBP34_11210: peptide ABC transporter permease [K13895]
CBP34_11205: microcin ABC transporter ATP-binding protein [K13896]
CBP34_02555: sugar ABC transporter permease [K09690]
CBP34_02560: ABC transporter ATP-binding protein [K09691; EC 7.5.2.14]
CBP34_02145: nodulation protein NodJ [K09694]
CBP34_02155: nodulation factor ABC transporter ATP-binding protein NodI [K09695]
CBP34_02285: hypothetical protein [K09808]
CBP34_14925: lipoprotein-releasing system transmembrane subunit LolC [K09808]
CBP34_02290: ABC transporter ATP-binding protein [K09810; EC 7.6.2.-]
CBP34_14920: lipoprotein-releasing system ATP-binding protein LolD [K09810; EC 7.6.2.-]
CBP34_08950: LPS export ABC transporter permease LptF [K07091]
CBP34_08945: LPS export ABC transporter permease LptG [K11720]
CBP34_04665: hypothetical protein [K19341]
CBP34_04670: copper ABC transporter ATP-binding protein [K19340]
CBP34_10805: lipid A export permease/ATP-binding protein MsbA [K11085; EC 7.5.2.6]
CBP34_05570: ABC transporter ATP-binding protein [K02471]

[Compounds on the reference map, across all species]
Orthophosphate; L-Glutamate; D-Glucose; Heme; Manganese; Glycine; Zinc cation; L-Alanine; L-Lysine; L-Aspartate; Glutathione; Sulfate; L-Arginine; L-Glutamine; L-Serine; Copper; L-Ornithine; L-Phenylalanine; Urea; Nitrite; Sucrose; sn-Glycerol 3-phosphate; D-Fructose; Oligopeptide; Dipeptide; Choline; Glycerol; Biotin; D-Ribose; L-Leucine; Putrescine; L-Histidine; myo-Inositol; N-Acetyl-D-glucosamine; L-Proline; L-Amino acid; D-Mannose; Cobalt ion; D-Xylose; L-Valine; Cellobiose; L-Threonine; Maltose; Adenosine; Lactose; Nitrate; Taurine; Riboflavin; L-Arabinose; HCO3-; Nickel; Inosine; Uridine; Spermidine; Thiosulfate; Deoxyguanosine; D-Galacturonate; Lipopolysaccharide; Thiamine; Xylitol; Guanosine; Mannitol; L-Isoleucine; 5-Aminolevulinate; Pectate; Cytidine; Carnitine; L-Cystine; Raffinose; Erythritol; Deoxyuridine; Deoxyadenosine; Betaine; D-Sorbitol; D-Methionine; Phospholipid; Deoxycytidine; Choline sulfate; Cyclomaltodextrin; alpha,alpha-Trehalose; Orthophosphoric monoester; Hydroxyproline; Inositol 1-phosphate; 4-Trimethylammoniobutanoate; 4-Amino-5-hydroxymethyl-2-methylpyrimidine; Sodium cation; Cyanate; D-Allose; Phthalate; Xylobiose; Bacitracin; Chitobiose; Nopaline; D-Rhamnose; Xanthosine; Lipoprotein; Maltotriose; Maltodextrin; Oleandomycin; Isomaltotriose; Digalacturonate; 2-Aminoethylphosphonate; Galactose oligosaccharide; Methyl beta-D-galactoside; (E)-4-(Trimethylammonio)but-2-enoate; Octopine; Ciprofloxacin; Melibiose; Deoxyinosine; Vitamin B12; Fe(III)hydroxamate; Fe(III)dicitrate; Fe-enterobactin; Molybdate; Norfloxacin; Capsular polysaccharide; Lipo-oligosaccharide; Teichoic acid; Hemine; Sparfloxacin; Moxifloxacin; Polymyxin B; Colistin sulfate; Fe2+; Fe3+; Alkanesulfonate; Coelichelin; AI-2; Mannopine; Nickel(2+); N-Formyl-4-amino-5-aminomethyl-2-methylpyrimidine; alpha-1,5-L-Arabinobiose; alpha-1,5-L-Arabinotriose; alpha-1,5-L-Arabinotetraose; Aldotetraouronic acid; Tungstate; D-Galactofuranose; S-Methyl-L-cysteine; Maltotetraose
